One subsystem of Path2Models BMID000000140335, a genome-scale metabolic model of Prochlorococcus marinus (strain SARG / CCMP1375 / SS120): 42 reactions and 37 genes.
The model assigns no subsystems; reactions are grouped by the KEGG pathway of their KEGG reaction, so a group may be only a fragment of its pathway. Arrows are two-way because the pipeline did not curate directions.

reaction | equation | compartment | EC | gene rule | PMID
ATP:UMP phosphotransferase | UDP + ADP ⇌ ATP + UMP(2-) | intracellular | 2.7.4.14, 2.7.4.22, 2.7.4.25, 2.7.4.4 | Pro0522 or Pro1746 | -
UMP:diphosphate phospho-alpha-D-ribosyltransferase | uracil + 5-phosphoribosyl diphosphate ⇌ diphosphate(3-) + UMP(2-) | intracellular | 2.4.2.9 | Pro0849 or Pro1586 | -
Orotidine-5'-phosphate:diphosphate phospho-alpha-D-ribosyl-transferase | orotate + 5-phosphoribosyl diphosphate ⇌ diphosphate(3-) + orotidine 5'-phosphate(3-) | intracellular | 2.4.2.10 | Pro0307 | -
orotidine-5'-phosphate carboxy-lyase (UMP-forming) | H(+) + orotidine 5'-phosphate(3-) ⇌ CO(2) + UMP(2-) | intracellular | 4.1.1.23 | Pro1409 | -
Uridine 5'-monophosphate phosphohydrolase | H2O + UMP(2-) ⇌ uridine + phosphate | intracellular | 3.1.3.1, 3.1.3.2, 3.1.3.25, 3.1.3.31, 3.1.3.5, 3.1.4.16 | Pro1345 | -
Uridine triphosphate pyrophosphohydrolase | H(+) + diphosphate(3-) + UMP(2-) ⇌ UTP (3-) + H2O | intracellular | 3.1.3.31, 3.1.4.1, 3.6.1.19, 3.6.1.23, 3.6.1.8, 3.6.1.9 | Pro0311 or Pro1847 | -
UTP:RNA uridylyltransferase | diphosphate(3-) + A 3'-phosphopolynucleotide ⇌ UTP (3-) + A 3'-phosphopolynucleotide | intracellular | 2.7.7.48, 2.7.7.52, 2.7.7.6 | Pro1584 or Pro1638 or Pro1639 or Pro1640 or Pro1689 | -
polyribonucleotide:phosphate uridylyltransferase | UDP + A 3'-phosphopolynucleotide ⇌ A 3'-phosphopolynucleotide + phosphate | intracellular | 2.7.7.8 | Pro1307 | -
CTP:RNA cytidylyltransferase (DNA-directed) | A 3'-phosphopolynucleotide + CTP(3-) ⇌ diphosphate(3-) + A 3'-phosphopolynucleotide | intracellular | 2.7.7.48, 2.7.7.6 | Pro1584 or Pro1638 or Pro1639 or Pro1640 or Pro1689 | -
polyribonucleotide:phosphate cytidylyltransferase | CDP + A 3'-phosphopolynucleotide ⇌ A 3'-phosphopolynucleotide + phosphate | intracellular | 2.7.7.8 | Pro1307 | -
Deoxycytidine triphosphate:DNA deoxynucleotidyltransferase (DNA-directed) | diphosphate(3-) + DNA ⇌ dCTP(3-) + DNA | intracellular | 2.7.7.7 | Pro0001 or Pro0151 or Pro0751 or Pro0777 or Pro1234 or Pro1807 or Pro1818 | -
ATP:dCDP phosphotransferase | H(+) + ATP + dCDP ⇌ dCTP(3-) + ADP | intracellular | 2.7.4.6 | Pro0050 | -
dCTP aminohydrolase | H(+) + H2O + dCTP(3-) ⇌ NH4(+) + dUTP(3-) | intracellular | 3.5.4.13, 3.5.4.14 | Pro0274 | -
ATP:dUDP phosphotransferase | H(+) + ATP + dUDP ⇌ dUTP(3-) + ADP | intracellular | 2.7.4.6 | Pro0050 | -
dUTP nucleotidohydrolase | H2O + dUTP(3-) ⇌ H(+) + diphosphate(3-) + dUMP | intracellular | 3.6.1.19, 3.6.1.23 | Pro0311 or Pro1847 | -
5,10-methylenetetrahydrofolate,NADPH:dUMP C-methyltransferase | H(+) + (6R)-5,10-methylenetetrahydrofolate + dUMP + NADPH ⇌ dTMP + NADP(+) + (6S)-5,6,7,8-tetrahydrofolate | intracellular | 2.1.1.148 | Pro0273 | -
ATP:dTMP phosphotransferase | dTDP + ADP ⇌ dTMP + ATP | intracellular | 2.7.4.12, 2.7.4.9 | Pro0152 | -
Thymidylate 5'-phosphohydrolase | H2O + dTMP ⇌ thymidine + phosphate | intracellular | 3.1.3.35, 3.1.3.5 | Pro1345 | -
NADPH:oxidized-thioredoxin oxidoreductase | H(+) + thioredoxin disulfide + NADPH ⇌ thioredoxin + NADP(+) | intracellular | 1.6.4.5, 1.8.1.9 | Pro0239 or Pro1245 | -
2'-Deoxyuridine 5'-diphosphate:oxidized-thioredoxin 2'-oxidoreductase | thioredoxin + UDP ⇌ thioredoxin disulfide + H2O + dUDP | intracellular | 1.17.4.1 | Pro0815 | -
ATP:dUMP phosphotransferase | dUDP + ADP ⇌ dUMP + ATP | intracellular | 2.7.4.14, 2.7.4.22, 2.7.4.25, 2.7.4.4, 2.7.4.9, 2.7.4.- | Pro0152 | -
2'-Deoxycytidine diphosphate:oxidized-thioredoxin 2'-oxidoreductase | thioredoxin + CDP ⇌ thioredoxin disulfide + H2O + dCDP | intracellular | 1.17.4.1 | Pro0815 | -
ATP:dCMP phosphotransferase | dCDP + ADP ⇌ dCMP(2-) + ATP | intracellular | 2.7.4.14, 2.7.4.25, 2.7.4.- | Pro1746 | -
2'-Deoxycytidine 5'-monophosphate phosphohydrolase | H2O + dCMP(2-) ⇌ 2'-deoxycytidine + phosphate | intracellular | 3.1.3.-, 3.1.3.5 | Pro1345 | -
dCDP nucleotidohydrolase | H2O + dCDP ⇌ H(+) + dCMP(2-) + phosphate | intracellular | 3.6.1.12, 3.6.1.15, 3.6.1.19, 3.6.1.6, 3.6.1.9 | Pro1746 | -
deoxythymidine triphosphate:DNA deoxynucleotidyltransferase (DNA-directed) | diphosphate(3-) + DNA ⇌ dTTP(3-) + DNA | intracellular | 2.7.7.7 | Pro0001 or Pro0151 or Pro0751 or Pro0777 or Pro1234 or Pro1807 or Pro1818 | -
ATP:dTDP phosphotransferase | H(+) + dTDP + ATP ⇌ dTTP(3-) + ADP | intracellular | 2.7.4.6 | Pro0050 | -
CTP aminohydrolase | H(+) + H2O + CTP(3-) ⇌ UTP (3-) + NH4(+) | intracellular | 3.5.4.13 | Pro0274 | -
UTP:ammonia ligase (ADP-forming) | 2 H(+) + CTP(3-) + ADP + phosphate ⇌ UTP (3-) + NH4(+) + ATP | intracellular | 6.3.4.2 | Pro1853 | -
Cytosine aminohydrolase | H(+) + H2O + cytosine ⇌ NH4(+) + uracil | intracellular | 3.5.4.1 | Pro1378 | -
5-Methylcytosine aminohydrolase | H(+) + H2O + 5-methylcytosine ⇌ NH4(+) + thymine | intracellular | 3.5.4.1 | Pro1378 | -
ATP:UDP phosphotransferase | H(+) + UDP + ATP ⇌ UTP (3-) + ADP | intracellular | 2.7.4.6 | Pro0050 | -
UTP:L-glutamine amido-ligase (ADP-forming) | 2 H(+) + CTP(3-) + ADP + L-glutamate + phosphate ⇌ UTP (3-) + H2O + ATP + L-glutamine zwitterion | intracellular | 6.3.4.2 | Pro1853 | -
hydrogen-carbonate:L-glutamine amido-ligase (ADP-forming, carbamate-phosphorylating) | H2O + 2 ATP + L-glutamine zwitterion + bicarbonate ⇌ 2 H(+) + carbamoyl phosphate(2-) + 2 ADP + L-glutamate + phosphate | intracellular | 6.3.5.5 | Pro0745 or Pro0897 | -
carbamoyl-phosphate:L-aspartate carbamoyltransferase | H(+) + N-carbamoyl-L-aspartate(2-) + phosphate ⇌ carbamoyl phosphate(2-) + L-aspartate(1-) | intracellular | 2.1.3.2 | Pro0262 | -
(S)-dihydroorotate:fumarate oxidoreductase | orotate + succinate(2-) ⇌ (S)-dihydroorotate + fumarate(2-) | intracellular | 1.3.98.1 | Pro0225 | -
(S)-dihydroorotate amidohydrolase | H2O + (S)-dihydroorotate ⇌ H(+) + N-carbamoyl-L-aspartate(2-) | intracellular | 3.5.2.3 | Pro0514 or Pro0571 | -
(S)-dihydroorotate:quinone oxidoreductase | orotate + a quinol ⇌ a quinone + (S)-dihydroorotate | intracellular | 1.3.5.2 | Pro0225 | -
(S)-dihydroorotate:NAD+ oxidoreductase | H(+) + NADH(2-) + orotate ⇌ (S)-dihydroorotate + NAD(+) | intracellular | 1.3.1.14, 1.3.3.2, 1.3.99.11 | Pro0225 | -
ATP:CDP phosphotransferase | H(+) + CDP + ATP ⇌ CTP(3-) + ADP | intracellular | 2.7.4.3, 2.7.4.6 | Pro0050 | -
ATP:CMP phosphotransferase | CDP + ADP ⇌ ATP + CMP | intracellular | 2.7.4.14, 2.7.4.25, 2.7.4.3 | Pro1746 | -
Cytidine-5'-monophosphate phosphohydrolase | H2O + CMP ⇌ cytidine + phosphate | intracellular | 3.1.3.1, 3.1.3.2, 3.1.3.5 | Pro1345 | -

Subsystem: Pyrimidine metabolism